Biotin metabolism in Sutterella wadsworthensis
Subsystem of Sutterella_wadsworthensis_2_1_59BFAA_SEED_model (LuisSoares/MMinte), a genome-scale metabolic model of Sutterella wadsworthensis. It holds 3 reactions and 3 genes.
The model file names no subsystems; reactions are grouped by the subsystem or pathway that their identifiers have in BiGG, VMH, KEGG or MetaCyc, so a group may be only a fragment of its pathway.

- Biotinyl-5-AMP + Apo-[carboxylase] <=> AMP + H+ + Holo-[carboxylase] in the cytosol_0. Biotinyl-5'-AMP:apo-[carboxylase] ligase (AMP-forming) (EC 6.3.4.10, 6.3.4.11, 6.3.4.15), encoded by RefSeq.742823.3.ADMG01000037.CDS.83237.84595.rev.
- PPi + Biotinyl-5-AMP => ATP + BIOT in the cytosol_0. Biotin:CoA ligase (AMP-forming) (EC 6.2.1.11, 6.3.4.10, 6.3.4.11), encoded by fig|742823.3.peg.658 or RefSeq.742823.3.ADMG01000037.CDS.83237.84595.rev.
- H2O + Biocytin <=> L-Lysine + BIOT in the cytosol_0. N6-D-Biotinyl-L-lysine amidohydrolase (EC 3.5.1.12), encoded by fig|742823.3.peg.2277.